# Lipoic acid metabolism - Rickettsia sp. 2024-CO-Wats
KEGG pathway riz00785
Organism: Rickettsia sp. 2024-CO-Wats (Prokaryotes > Bacteria > Alphaproteobacteria > Rickettsia)
Projected from a reference pathway through KEGG orthologs, so not all of it need apply to this organism.
Only part of this genome's gene assignments is listed here.
Class: Metabolism > Metabolism of cofactors and vitamins

## Reactions
* Enzyme N6-(dihydrolipoyl)lysine <=> Enzyme N6-(lipoyl)lysine. Enzyme N6-(dihydrolipoyl)lysine + NAD+ <=> Enzyme N6-(lipoyl)lysine + NADH + H+ (R07618, EC 1.8.1.4). Catalysed by dihydrolipoyl dehydrogenase: lpdA (ACE5D9_02120), lpdA (ACE5D9_04600).
* Dihydrolipoylprotein <=> Lipoylprotein. Dihydrolipoylprotein + NAD+ <=> Lipoylprotein + NADH + H+ (R03815, EC 1.8.1.4). Catalysed by dihydrolipoyl dehydrogenase: lpdA.
* [Dihydrolipoyllysine-residue succinyltransferase] S-glutaryldihydrolipoyllysine => Enzyme N6-(dihydrolipoyl)lysine + Glutaryl-CoA. Glutaryl-CoA + Enzyme N6-(dihydrolipoyl)lysine <=> CoA + [Dihydrolipoyllysine-residue succinyltransferase] S-glutaryldihydrolipoyllysine (R02571, EC 2.3.1.61). Catalysed by 2-oxoglutarate dehydrogenase E2 component (dihydrolipoamide succinyltransferase): odhB (ACE5D9_06660).
* [Dihydrolipoyllysine-residue succinyltransferase] S-succinyldihydrolipoyllysine => Succinyl-CoA + Enzyme N6-(dihydrolipoyl)lysine. Succinyl-CoA + Enzyme N6-(dihydrolipoyl)lysine <=> CoA + [Dihydrolipoyllysine-residue succinyltransferase] S-succinyldihydrolipoyllysine (R02570, EC 2.3.1.61). Catalysed by 2-oxoglutarate dehydrogenase E2 component (dihydrolipoamide succinyltransferase): odhB.
